AGORA2 Acinetobacter calcoaceticus ANC 3811: Nucleotide sugar metabolism
Organism: Acinetobacter calcoaceticus ANC 3811
5 reactions and 5 genes.

reaction | equation | compartment | EC | gene rule | PMID
AGPGT: GTP:alpha-D-glucose-1-phosphate guanylyltransferase | D-Glucose 1-phosphate + GTP + H+ → GDP-glucose + Diphosphate | cytosol | - | WP_016138308.1 or F935_RS07210 | -
DDOGE: CDP-3,6-dideoxy-D-glucose 2-epimerase | CDP-3,6-dideoxy-D-glucose ⇌ CDP-3,6-dideoxy-D-mannose | cytosol | - | WP_016137403.1 or F935_RS02195 | -
G1PAT: ADP:glucose-1-phosphate adenylyltransferase | ADP + D-Glucose 1-phosphate + H+ ⇌ ADP alpha-D-glucoside(2-) + phosphate | cytosol | - | WP_016138913.1 | -
G1PTT: Glucose-1-Phosphate Thymidylyltransferase | dTTP + D-Glucose 1-phosphate + H+ → dTDP-glucose(2-) + Diphosphate | cytosol | 2.7.7.24 | - | -
TDPGDH: DTDPglucose 4, 6-Dehydratase | dTDP-glucose(2-) → dTDP-4-dehydro-6-deoxy-alpha-D-glucose(2-) + H2O | cytosol | 4.2.1.46 | - | -

Genes: WP_016138308.1, F935_RS07210, WP_016137403.1, F935_RS02195, WP_016138913.1